AGORA2 Enterococcus faecium E2883: Glycolysis/gluconeogenesis
Organism: Enterococcus faecium E2883
29 reactions and 43 genes.

reaction | equation | compartment | EC | gene rule | PMID
6PHBG: 6-phospho-beta-glucosidase | Water + Salicin 6-phosphate -> 2-(Hydroxymethyl)phenol + D-Glucose 6-phosphate | cytosol | 3.2.1.86 | OKK_RS13345 or OKK_RS05955 or OKK_RS05940 or OKK_RS07265 or OKK_RS13340 or OKK_RS15735 or OKK_RS07050 | -
G6PI: alpha-D-Glucose 6-phosphate ketol-isomerase | D-Glucose 6-phosphate <-> beta-D-glucose 6-phosphate | cytosol | 5.3.1.9 | OKK_RS12580 | -
G6PI3: beta-D-Glucose 6-phosphate ketol-isomerase | beta-D-glucose 6-phosphate <-> D-Fructose 6-phosphate | cytosol | 5.3.1.9 | OKK_RS12580 | -
PFK: Phosphofructokinase | ATP + D-Fructose 6-phosphate -> ADP + D-Fructose 1,6-bisphosphate + proton | cytosol | 2.7.1.11 | 1138922.3.676_22.peg | -
FBA: Fructose-Bisphosphate Aldolase | D-Fructose 1,6-bisphosphate <-> Dihydroxyacetone phosphate + Glyceraldehyde 3-phosphate | cytosol | 4.1.2.13 | 1138922.3.21_5.peg or 1138922.3.411_5.peg | -
TPI: Triose-Phosphate Isomerase | Dihydroxyacetone phosphate <-> Glyceraldehyde 3-phosphate | cytosol | 5.3.1.1 | 1138922.3.1646_45.peg | -
GAPD: Glyceraldehyde-3-Phosphate Dehydrogenase | Glyceraldehyde 3-phosphate + Nicotinamide adenine dinucleotide + hydrogenphosphate <-> 3-Phospho-D-glyceroyl phosphate + proton + Nicotinamide adenine dinucleotide - reduced | cytosol | 1.2.1.12, 1.2.1.59 | 1138922.3.1648_11.peg or 1138922.3.976_11.peg | -
PGK: Phosphoglycerate Kinase | 3-Phospho-D-glycerate + ATP <-> 3-Phospho-D-glyceroyl phosphate + ADP | cytosol | 2.7.2.3 | 1138922.3.1647_30.peg | -
FBP: Fructose-Bisphosphatase | D-Fructose 1,6-bisphosphate + Water -> D-Fructose 6-phosphate + hydrogenphosphate | cytosol | 3.1.3.11 | 1138922.3.1678_9.peg | -
PGI: Glucose-6-Phosphate Isomerase | D-Glucose 6-phosphate <-> D-Fructose 6-phosphate | cytosol | 5.3.1.9 | 1138922.3.1413_27.peg | -
PGMT2: phosphoglucomutase | beta D-Glucose 1-phosphate <-> beta-D-glucose 6-phosphate | cytosol | 5.4.2.2 | OKK_RS07340 or OKK_RS06140 or OKK_RS17980 or OKK_RS14280 or OKK_RS17550 | -
PGMT: Phosphoglucomutase | D-Glucose 1-phosphate <-> D-Glucose 6-phosphate | cytosol | 5.4.2.2, 5.4.2.5, 5.4.2.8 | OKK_RS13330 | -
6PHBG2: Salicin 6 phosphate glucohydrolase | Water + Salicin 6-phosphate -> 2-(Hydroxymethyl)phenol + beta-D-glucose 6-phosphate | cytosol | 3.2.1.86 | OKK_RS05955 or OKK_RS13345 or OKK_RS13340 or OKK_RS05940 or OKK_RS07265 or OKK_RS07050 or OKK_RS15735 | -
AB6PGH: Arbutin 6-phosphate glucohydrolase | Arbutin 6-phosphate + Water -> D-Glucose 6-phosphate + Hydroquinone | cytosol | 3.2.1.86 | OKK_RS15735 or OKK_RS07050 or OKK_RS13345 or OKK_RS05955 or OKK_RS13340 or OKK_RS07265 or OKK_RS05940 | -
AB6PGH2: Arbutin 6-phosphate glucohydrolase | Arbutin 6-phosphate + Water -> beta-D-glucose 6-phosphate + Hydroquinone | cytosol | 3.2.1.86 | OKK_RS07265 or OKK_RS05940 or OKK_RS13340 or OKK_RS13345 or OKK_RS05955 or OKK_RS15735 or OKK_RS07050 | -
ACS: Acetyl Coenzyme A Synthetase | Acetate + ATP + Coenzyme A -> Acetyl-CoA + AMP + Diphosphate | cytosol | 6.2.1.1 | - | -
PDHbr: pyruvate dehydrogenase (dihydrolipoamide) reversible | S-Acetyldihydrolipoamide + Coenzyme A <-> Acetyl-CoA + dihydrolipoamide | cytosol | 2.3.1.12 | OKK_RS10165 | -
PDHc: pyruvate dehydrogenase (dihydrolipoamide dehydrogenase) | dihydrolipoamide + Nicotinamide adenine dinucleotide -> proton + lipoamide + Nicotinamide adenine dinucleotide - reduced | cytosol | 1.8.1.4 | OKK_RS10170 or OKK_RS06620 | -
ALCD2x: alcohol dehydrogenase (ethanol) | Ethanol + Nicotinamide adenine dinucleotide <-> Acetaldehyde + proton + Nicotinamide adenine dinucleotide - reduced | cytosol | 1.1.1.1, 1.1.1.71 | OKK_RS16560 or OKK_RS15710 | -
BGLA1: 6-phospho-beta-glucosidase | 6-Phospho-beta-D-glucosyl-(1,4)-D-glucose + Water -> D-Glucose 6-phosphate + D-glucose | cytosol | 3.2.1.86 | OKK_RS05955 or OKK_RS13345 or OKK_RS13340 or OKK_RS07265 or OKK_RS05940 or OKK_RS15735 or OKK_RS07050 | -
GALM1r: aldose 1-epimerase (glucose), reversible | beta D-glucose <-> D-glucose | cytosol | 5.1.3.3 | OKK_RS06295 or OKK_RS06135 or OKK_RS06515 | -
HEX1: Hexokinase (D-Glucose:ATP) | ATP + D-glucose -> ADP + D-Glucose 6-phosphate + proton | cytosol | 2.7.1.1, 2.7.1.2 | OKK_RS12455 | -
ENO: Enolase | D-Glycerate 2-phosphate <-> Water + Phosphoenolpyruvate | cytosol | 4.2.1.11 | 1138922.3.1645_3.peg | -
PYK: Pyruvate Kinase | ADP + proton + Phosphoenolpyruvate -> ATP + Pyruvate | cytosol | 2.7.1.40 | 1138922.3.677_36.peg | -
LDH_L: L-Lactate Dehydrogenase | L-lactate + Nicotinamide adenine dinucleotide <-> proton + Nicotinamide adenine dinucleotide - reduced + Pyruvate | cytosol | 1.1.1.27 | OKK_RS18595 or OKK_RS10900 | -
FRUK: fructose-1-phosphate kinase | ATP + D-Fructose 1-phosphate -> ADP + D-Fructose 1,6-bisphosphate + proton | cytosol | 2.7.1.56 | (OKK_RS16235 or OKK_RS11970 or OKK_RS09320) and (OKK_RS16235 or OKK_RS09320) | -
HEXb: ATPD-glucose 6-phosphotransferase | ATP + beta D-glucose -> ADP + beta-D-glucose 6-phosphate + proton | cytosol | 2.7.1.1 | OKK_RS12455 | -
PFK_2: Phosphofructokinase | ATP + D-Tagatose 6-phosphate -> ADP + proton + D-Tagatose 1,6-biphosphate | cytosol | 2.7.1.11 | ((OKK_RS09320 or OKK_RS11970 or OKK_RS16235) and (OKK_RS16235 or OKK_RS09320)) or OKK_RS09000 | -
PGM: Phosphoglycerate Mutase | D-Glycerate 2-phosphate <-> 3-Phospho-D-glycerate | cytosol | 5.4.2.1, 5.4.2.11, 5.4.2.12 | 1138922.3.1251_33.peg or 1138922.3.2393_33.peg or 1138922.3.345_33.peg | -

Genes: OKK_RS13345, OKK_RS05955, OKK_RS05940, OKK_RS07265, OKK_RS13340, OKK_RS15735, OKK_RS07050, OKK_RS16560, OKK_RS15710, 1138922.3.1645_3.peg, 1138922.3.21_5.peg, 1138922.3.411_5.peg, 1138922.3.1678_9.peg, OKK_RS16235, OKK_RS11970, OKK_RS09320, OKK_RS12580, OKK_RS06295, OKK_RS06135, OKK_RS06515, 1138922.3.1648_11.peg, 1138922.3.976_11.peg, OKK_RS12455, OKK_RS18595, OKK_RS10900, OKK_RS10165, OKK_RS10170, OKK_RS06620, 1138922.3.676_22.peg, OKK_RS09000, 1138922.3.1413_27.peg, 1138922.3.1647_30.peg, 1138922.3.1251_33.peg, 1138922.3.2393_33.peg, 1138922.3.345_33.peg, OKK_RS13330, OKK_RS07340, OKK_RS06140, OKK_RS17980, OKK_RS14280, OKK_RS17550, 1138922.3.677_36.peg, 1138922.3.1646_45.peg